Vitamin B12 metabolism in Streptococcus mutans A9
Subsystem of AGORA2 Streptococcus mutans A9, a genome-scale metabolic model of Streptococcus mutans A9, version 2.01. It holds 11 reactions and 2 genes.

1. Cobinamide adenyltransferase, EC 2.5.1.17
   ATP + Cobinamide + proton <=> Adenosyl cobinamide + triphosphate(5-)  (cytosol)

2. Adenosyl cobinamide kinase, EC 2.7.1.156
   Adenosyl cobinamide + ATP => Adenosyl cobinamide phosphate + ADP + proton  (cytosol)

3. Adenosyl cobinamide phosphate guanyltransferase, EC 2.7.1.156
   Adenosyl cobinamide phosphate + GTP + proton => Adenosine-GDP-cobinamide + Diphosphate  (cytosol)

4. Adenosylcobalamin 5-phosphate synthase, EC 3.1.3.73
   Adenosine-GDP-cobinamide + N1-(alpha-D-ribosyl)-5,6-dimethylbenzimidazole => Adenosylcobalamin + GMP + proton  (cytosol)

5. precorrin-8X methylmutase, EC 5.4.1.2
   cobalt-precorrin 8 <=> Cobyrinate  (cytosol)
   Genes: SMU54_RS07080 or WP_002274559.1

6. precorrin-8X methylmutase, EC 5.4.1.2
   proton + Precorrin 8 => Hydrogenobyrinate  (cytosol)
   Genes: SMU54_RS07080 or WP_002274559.1

7. protoporphyrinogen oxidase (anaerobic), EC 1.3.3.4
   3 Fumarate + Protoporphyrinogen IX => Protoporphyrin + 3 Succinate  (cytosol)

8. alpha-ribazole 5-phosphate phosphatase, EC 3.1.3.-
   N1-(5-Phospho-alpha-D-ribosyl)-5,6-dimethylbenzimidazole + Water => hydrogenphosphate + N1-(alpha-D-ribosyl)-5,6-dimethylbenzimidazole  (cytosol)

9. uroporphyrinogen methyltransferase, EC 2.1.1.107
   2 S-Adenosyl-L-methionine + Uroporphyrinogen III => 2 S-Adenosyl-L-homocysteine + dihydrosirohydrochlorin + proton  (cytosol)

10. sirohydrochlorin dehydrogenase (NAD), EC 1.3.1.76, 2.1.1.107
   dihydrosirohydrochlorin + Nicotinamide adenine dinucleotide => proton + Nicotinamide adenine dinucleotide - reduced + sirohydrochlorin  (cytosol)

11. sirohydrochlorin ferrochelatase, EC 2.1.1.107, 1.3.1.76, 4.99.1.4
   Fe2+ + sirohydrochlorin => 3 proton + Siroheme  (cytosol)